Biosynthesis of secondary metabolites - Chlamydia trachomatis E/SotonE8
KEGG pathway ctrs01110
Organism: Chlamydia trachomatis E/SotonE8 (Prokaryotes > Bacteria > Chlamydiota > Chlamydia)
The steps and any description are KEGG's general ones. This genome's genes are matched to them by orthology.
Class: Pathway map

## Heme biosynthesis, plants and bacteria, glutamate => heme (module M00121, complete in this genome)
Step 1: L-Glutamate <=> L-Glutamyl-tRNA(Glu). tRNA(Glu) + L-Glutamate + ATP <=> L-Glutamyl-tRNA(Glu) + Diphosphate + AMP (R05578, EC 6.1.1.17). Catalysed by glutamyl-tRNA synthetase: SOTONE8_00476.
Step 2: L-Glutamyl-tRNA(Glu) <=> (S)-4-Amino-5-oxopentanoate. L-Glutamyl-tRNA(Glu) + NADPH + H+ <=> (S)-4-Amino-5-oxopentanoate + tRNA(Glu) + NADP+ (R04109, EC 1.2.1.70). Catalysed by glutamyl-tRNA reductase: SOTONE8_00707.
Step 3: (S)-4-Amino-5-oxopentanoate <=> 5-Aminolevulinate. 5-Aminolevulinate <=> (S)-4-Amino-5-oxopentanoate (R02272, EC 5.4.3.8). Catalysed by glutamate-1-semialdehyde 2,1-aminomutase: SOTONE8_00222.
Step 4: 5-Aminolevulinate <=> Porphobilinogen. 2 5-Aminolevulinate <=> Porphobilinogen + 2 H2O (R00036, EC 4.2.1.24). Catalysed by porphobilinogen synthase: SOTONE8_00675.
Step 5: Porphobilinogen <=> Hydroxymethylbilane. 4 Porphobilinogen + H2O <=> Hydroxymethylbilane + 4 Ammonia (R00084, EC 2.5.1.61). Catalysed by hydroxymethylbilane synthase: SOTONE8_00313.
Step 6: Hydroxymethylbilane <=> Uroporphyrinogen III. Hydroxymethylbilane <=> Uroporphyrinogen III + H2O (R03165, EC 4.2.1.75). Catalysed by uroporphyrinogen-III synthase: SOTONE8_00463.
Step 7: Uroporphyrinogen III <=> Coproporphyrinogen III. Uroporphyrinogen III <=> Coproporphyrinogen III + 4 CO2 (R03197, EC 4.1.1.37). Catalysed by uroporphyrinogen decarboxylase: SOTONE8_00802.
Step 8: Coproporphyrinogen III <=> Protoporphyrinogen IX. Coproporphyrinogen III + 2 S-Adenosyl-L-methionine <=> Protoporphyrinogen IX + 2 CO2 + 2 L-Methionine + 2 5'-Deoxyadenosine (R06895, EC 1.3.98.3). Catalysed by oxygen-independent coproporphyrinogen III oxidase: SOTONE8_00801.
Step 9: Protoporphyrinogen IX <=> Protoporphyrin. Protoporphyrinogen IX + 3 Oxygen <=> Protoporphyrin + 3 Hydrogen peroxide (R03222, EC 1.3.3.4). Catalysed by protoporphyrinogen/coproporphyrinogen III oxidase: SOTONE8_00800.
Step 10: Protoporphyrin <=> Heme. Protoporphyrin + Fe2+ <=> Heme + 2 H+ (R00310, EC 4.98.1.1). Catalysed by protoporphyrin/coproporphyrin ferrochelatase: SOTONE8_00520.

## Shikimate pathway, phosphoenolpyruvate + erythrose-4P => chorismate (module M00022, complete in this genome)
Step 1: Phosphoenolpyruvate + D-Erythrose 4-phosphate <=> 2-Dehydro-3-deoxy-D-arabino-heptonate 7-phosphate. Phosphoenolpyruvate + D-Erythrose 4-phosphate + H2O <=> 2-Dehydro-3-deoxy-D-arabino-heptonate 7-phosphate + Orthophosphate (R01826, EC 2.5.1.54). Catalysed by 3-deoxy-7-phosphoheptulonate synthase: SOTONE8_00407.
Step 2: 2-Dehydro-3-deoxy-D-arabino-heptonate 7-phosphate <=> 3-Dehydroquinate. 2-Dehydro-3-deoxy-D-arabino-heptonate 7-phosphate <=> 3-Dehydroquinate + Orthophosphate (R03083, EC 4.2.3.4). Catalysed by 3-dehydroquinate synthase: SOTONE8_00394.
Step 3: 3-Dehydroquinate <=> 3-Dehydroshikimate. 3-Dehydroquinate <=> 3-Dehydroshikimate + H2O (R03084, EC 4.2.1.10). Catalysed by 3-dehydroquinate dehydratase / shikimate dehydrogenase: SOTONE8_00395.
Step 4: 3-Dehydroshikimate <=> Shikimate. Shikimate + NADP+ <=> 3-Dehydroshikimate + NADPH + H+ (R02413, EC 1.1.1.25). Catalysed by 3-dehydroquinate dehydratase / shikimate dehydrogenase: SOTONE8_00395.
Step 5: Shikimate <=> Shikimate 3-phosphate. ATP + Shikimate <=> ADP + Shikimate 3-phosphate (R02412, EC 2.7.1.71). Catalysed by shikimate kinase: SOTONE8_00392.
Step 6: Shikimate 3-phosphate <=> 5-O-(1-Carboxyvinyl)-3-phosphoshikimate. Phosphoenolpyruvate + Shikimate 3-phosphate <=> Orthophosphate + 5-O-(1-Carboxyvinyl)-3-phosphoshikimate (R03460, EC 2.5.1.19). Catalysed by 3-phosphoshikimate 1-carboxyvinyltransferase: SOTONE8_00391.
Step 7: 5-O-(1-Carboxyvinyl)-3-phosphoshikimate <=> Chorismate. 5-O-(1-Carboxyvinyl)-3-phosphoshikimate <=> Chorismate + Orthophosphate (R01714, EC 4.2.3.5). Catalysed by chorismate synthase: SOTONE8_00393.

## Riboflavin biosynthesis, plants and bacteria, GTP => riboflavin/FMN/FAD (module M00125, partly present)
Step 1: GTP <=> 2,5-Diamino-6-(5-phospho-D-ribosylamino)pyrimidin-4(3H)-one. GTP + 4 H2O <=> Formate + 2,5-Diamino-6-(5-phospho-D-ribosylamino)pyrimidin-4(3H)-one + 2 Orthophosphate (R00425, EC 3.5.4.25). Catalysed by 3,4-dihydroxy 2-butanone 4-phosphate synthase / GTP cyclohydrolase II: SOTONE8_00782.
Step 2: 2,5-Diamino-6-(5-phospho-D-ribosylamino)pyrimidin-4(3H)-one <=> 5-Amino-6-(5'-phosphoribosylamino)uracil. 2,5-Diamino-6-(5-phospho-D-ribosylamino)pyrimidin-4(3H)-one + H2O <=> 5-Amino-6-(5'-phosphoribosylamino)uracil + Ammonia (R03459, EC 3.5.4.26). Catalysed by diaminohydroxyphosphoribosylaminopyrimidine deaminase / 5-amino-6-(5-phosphoribosylamino)uracil reductase: SOTONE8_00781.
Step 3: 5-Amino-6-(5'-phosphoribosylamino)uracil <=> 5-Amino-6-(5'-phospho-D-ribitylamino)uracil. 5-Amino-6-(5'-phospho-D-ribitylamino)uracil + NADP+ <=> 5-Amino-6-(5'-phosphoribosylamino)uracil + NADPH + H+ (R03458, EC 1.1.1.193). Catalysed by diaminohydroxyphosphoribosylaminopyrimidine deaminase / 5-amino-6-(5-phosphoribosylamino)uracil reductase: SOTONE8_00781.
Step 4: 5-Amino-6-(5'-phospho-D-ribitylamino)uracil <=> 5-Amino-6-(1-D-ribitylamino)uracil. Reaction R07280. No gene is listed for this step.
Step 5: New starting compound: D-Ribulose 5-phosphate <=> L-3,4-Dihydroxybutan-2-one 4-phosphate. D-Ribulose 5-phosphate <=> L-3,4-Dihydroxybutan-2-one 4-phosphate + Formate (R07281, EC 4.1.99.12). Catalysed by 3,4-dihydroxy 2-butanone 4-phosphate synthase / GTP cyclohydrolase II: SOTONE8_00782.
Step 6: 5-Amino-6-(1-D-ribitylamino)uracil + L-3,4-Dihydroxybutan-2-one 4-phosphate <=> 6,7-Dimethyl-8-(D-ribityl)lumazine. 5-Amino-6-(1-D-ribitylamino)uracil + L-3,4-Dihydroxybutan-2-one 4-phosphate <=> 6,7-Dimethyl-8-(D-ribityl)lumazine + 2 H2O + Orthophosphate (R04457, EC 2.5.1.78). Catalysed by 6,7-dimethyl-8-ribityllumazine synthase: SOTONE8_00783.
Step 7: 6,7-Dimethyl-8-(D-ribityl)lumazine <=> Riboflavin. 2 6,7-Dimethyl-8-(D-ribityl)lumazine <=> Riboflavin + 5-Amino-6-(1-D-ribitylamino)uracil (R00066, EC 2.5.1.9). Catalysed by riboflavin synthase: SOTONE8_00431.
Step 8: Riboflavin <=> FMN. ATP + Riboflavin <=> ADP + FMN (R00549, EC 2.7.1.26). Catalysed by riboflavin kinase / FMN adenylyltransferase: SOTONE8_00095.
Step 9: FMN <=> FAD. ATP + FMN <=> Diphosphate + FAD (R00161, EC 2.7.7.2). Catalysed by riboflavin kinase / FMN adenylyltransferase: SOTONE8_00095.

## C5 isoprenoid biosynthesis, non-mevalonate pathway (module M00096, partly present)
Step 1: D-Glyceraldehyde 3-phosphate + Pyruvate <=> 1-Deoxy-D-xylulose 5-phosphate. Pyruvate + D-Glyceraldehyde 3-phosphate <=> 1-Deoxy-D-xylulose 5-phosphate + CO2 (R05636, EC 2.2.1.7). Catalysed by 1-deoxy-D-xylulose-5-phosphate synthase: SOTONE8_00352.
Step 2: 1-Deoxy-D-xylulose 5-phosphate <=> 2-C-Methyl-D-erythritol 4-phosphate. 2-C-Methyl-D-erythritol 4-phosphate + NADP+ <=> 1-Deoxy-D-xylulose 5-phosphate + NADPH + H+ (R05688, EC 1.1.1.267). Catalysed by 1-deoxy-D-xylulose-5-phosphate reductoisomerase: SOTONE8_00075.
Step 3: 2-C-Methyl-D-erythritol 4-phosphate <=> 4-(Cytidine 5'-diphospho)-2-C-methyl-D-erythritol. 2-C-Methyl-D-erythritol 4-phosphate + CTP <=> 4-(Cytidine 5'-diphospho)-2-C-methyl-D-erythritol + Diphosphate (R05633, EC 2.7.7.60). Catalysed by 2-C-methyl-D-erythritol 4-phosphate cytidylyltransferase: SOTONE8_00493.
Step 4: 4-(Cytidine 5'-diphospho)-2-C-methyl-D-erythritol <=> 2-Phospho-4-(cytidine 5'-diphospho)-2-C-methyl-D-erythritol. 4-(Cytidine 5'-diphospho)-2-C-methyl-D-erythritol + ATP <=> 2-Phospho-4-(cytidine 5'-diphospho)-2-C-methyl-D-erythritol + ADP (R05634, EC 2.7.1.148). Catalysed by 4-diphosphocytidyl-2-C-methyl-D-erythritol kinase: SOTONE8_00861.
Step 5: 2-Phospho-4-(cytidine 5'-diphospho)-2-C-methyl-D-erythritol <=> 2-C-Methyl-D-erythritol 2,4-cyclodiphosphate. 2-Phospho-4-(cytidine 5'-diphospho)-2-C-methyl-D-erythritol <=> 2-C-Methyl-D-erythritol 2,4-cyclodiphosphate + CMP (R05637, EC 4.6.1.12). Catalysed by 2-C-methyl-D-erythritol 2,4-cyclodiphosphate synthase: SOTONE8_00464.
Step 6: 2-C-Methyl-D-erythritol 2,4-cyclodiphosphate <=> 1-Hydroxy-2-methyl-2-butenyl 4-diphosphate. 2-C-Methyl-D-erythritol 2,4-cyclodiphosphate + 2 Reduced ferredoxin <=> 1-Hydroxy-2-methyl-2-butenyl 4-diphosphate + H2O + 2 Oxidized ferredoxin (R08689, EC 1.17.7.1). Catalysed by (E)-4-hydroxy-3-methylbut-2-enyl-diphosphate synthase: SOTONE8_00060. Alternatively: 1-Hydroxy-2-methyl-2-butenyl 4-diphosphate + H2O + Oxidized flavodoxin <=> 2-C-Methyl-D-erythritol 2,4-cyclodiphosphate + Reduced flavodoxin (R10859, EC 1.17.7.3). Catalysed by (E)-4-hydroxy-3-methylbut-2-enyl-diphosphate synthase: SOTONE8_00060.
Step 7: 1-Hydroxy-2-methyl-2-butenyl 4-diphosphate <=> Isopentenyl diphosphate. 1-Hydroxy-2-methyl-2-butenyl 4-diphosphate + 2 Reduced ferredoxin + 2 H+ <=> Isopentenyl diphosphate + 2 Oxidized ferredoxin + H2O (R05884, EC 1.17.7.4). Catalysed by 4-hydroxy-3-methylbut-2-en-1-yl diphosphate reductase: SOTONE8_00922.
Step 8: Isopentenyl diphosphate <=> Dimethylallyl diphosphate. Reaction R01123. No gene is listed for this step.

## Lysine biosynthesis, DAP aminotransferase pathway, aspartate => lysine (module M00527, partly present)
Step 1: L-Aspartate <=> 4-Phospho-L-aspartate. ATP + L-Aspartate <=> ADP + 4-Phospho-L-aspartate (R00480, EC 2.7.2.4). Catalysed by aspartate kinase: SOTONE8_00387.
Step 2: 4-Phospho-L-aspartate <=> L-Aspartate 4-semialdehyde. L-Aspartate 4-semialdehyde + Orthophosphate + NADP+ <=> 4-Phospho-L-aspartate + NADPH + H+ (R02291, EC 1.2.1.11). Catalysed by aspartate-semialdehyde dehydrogenase: SOTONE8_00388.
Step 3: L-Aspartate 4-semialdehyde <=> (2S,4S)-4-Hydroxy-2,3,4,5-tetrahydrodipicolinate. L-Aspartate 4-semialdehyde + Pyruvate <=> (2S,4S)-4-Hydroxy-2,3,4,5-tetrahydrodipicolinate + H2O (R10147, EC 4.3.3.7). Catalysed by 4-hydroxy-tetrahydrodipicolinate synthase: SOTONE8_00386.
Step 4: (2S,4S)-4-Hydroxy-2,3,4,5-tetrahydrodipicolinate <=> 2,3,4,5-Tetrahydrodipicolinate. 2,3,4,5-Tetrahydrodipicolinate + NAD+ + H2O <=> (2S,4S)-4-Hydroxy-2,3,4,5-tetrahydrodipicolinate + NADH + H+ (R04198, EC 1.17.1.8). Catalysed by 4-hydroxy-tetrahydrodipicolinate reductase: SOTONE8_00389. Alternatively: 2,3,4,5-Tetrahydrodipicolinate + NADP+ + H2O <=> (2S,4S)-4-Hydroxy-2,3,4,5-tetrahydrodipicolinate + NADPH + H+ (R04199, EC 1.17.1.8). Catalysed by 4-hydroxy-tetrahydrodipicolinate reductase: SOTONE8_00389.
Step 5: 2,3,4,5-Tetrahydrodipicolinate <=> LL-2,6-Diaminoheptanedioate. LL-2,6-Diaminoheptanedioate + 2-Oxoglutarate <=> 2,3,4,5-Tetrahydrodipicolinate + L-Glutamate + H2O (R07613, EC 2.6.1.83). Catalysed by LL-diaminopimelate aminotransferase: SOTONE8_00416.
Step 6: LL-2,6-Diaminoheptanedioate <=> meso-2,6-Diaminoheptanedioate (R02735, EC 5.1.1.7). Catalysed by diaminopimelate epimerase: SOTONE8_00460.
Step 7: meso-2,6-Diaminoheptanedioate <=> L-Lysine. Reaction R00451. No gene is listed for this step.

## Trehalose biosynthesis, D-glucose-1P => trehalose (module M00565, partly present)
Step 1: D-Glucose 1-phosphate <=> ADP-glucose. ATP + D-Glucose 1-phosphate <=> Diphosphate + ADP-glucose (R00948, EC 2.7.7.27). Catalysed by glucose-1-phosphate adenylyltransferase: SOTONE8_00524.
Step 2: ADP-glucose <=> Amylose. ADP-glucose + Amylose <=> ADP + Amylose (R02421, EC 2.4.1.21). Catalysed by starch synthase: SOTONE8_00854.
Step 3: Amylose <=> Starch (R02110, EC 2.4.1.18). Catalysed by 1,4-alpha-glucan branching enzyme: SOTONE8_00931.
Step 4: Starch <=> Maltodextrin. Starch + n H2O <=> (n+1) Maltodextrin (R11261, EC 3.2.1.68). Catalysed by isoamylase: SOTONE8_00045.
Step 5: Maltodextrin <=> 1-alpha-D-[(1->4)-alpha-D-Glucosyl](n-1)-alpha-D-glucopyranoside. Reaction R01824. No gene is listed for this step.
Step 6: 1-alpha-D-[(1->4)-alpha-D-Glucosyl](n-1)-alpha-D-glucopyranoside <=> alpha,alpha-Trehalose. Reaction R11256. No gene is listed for this step.

## C10-C20 isoprenoid biosynthesis, bacteria (module M00364, partly present)
Step 1: Dimethylallyl diphosphate + Isopentenyl diphosphate <=> Geranyl diphosphate. Dimethylallyl diphosphate + Isopentenyl diphosphate <=> Diphosphate + Geranyl diphosphate (R01658, EC 2.5.1.1). Catalysed by geranylgeranyl diphosphate synthase, type II: SOTONE8_00669.
Step 2: Geranyl diphosphate + Isopentenyl diphosphate <=> trans,trans-Farnesyl diphosphate. Geranyl diphosphate + Isopentenyl diphosphate <=> Diphosphate + trans,trans-Farnesyl diphosphate (R02003, EC 2.5.1.10). Catalysed by geranylgeranyl diphosphate synthase, type II: SOTONE8_00669.
Step 3: trans,trans-Farnesyl diphosphate + Isopentenyl diphosphate <=> Geranylgeranyl diphosphate. trans,trans-Farnesyl diphosphate + Isopentenyl diphosphate <=> Diphosphate + Geranylgeranyl diphosphate (R02061, EC 2.5.1.29). Catalysed by geranylgeranyl diphosphate synthase, type II: SOTONE8_00669.

## Further reactions
- trans-Anhydromevalonate 5-phosphate <=> Isopentenyl phosphate. trans-Anhydromevalonate 5-phosphate <=> Isopentenyl phosphate + CO2 (R12895, EC 4.1.1.126). Catalysed by flavin prenyltransferase: SOTONE8_00232.
- Glycine <=> L-Serine. 5,10-Methylenetetrahydrofolate + Glycine + H2O <=> Tetrahydrofolate + L-Serine (R00945, EC 2.1.2.1). Catalysed by glycine hydroxymethyltransferase: SOTONE8_00462.
- Glycine <=> Ammonia. Glycine + Tetrahydrofolate + NAD+ <=> 5,10-Methylenetetrahydrofolate + Ammonia + CO2 + NADH + H+ (R01221, EC 1.4.1.27). Catalysed by dihydrolipoyl dehydrogenase: SOTONE8_00595; glycine cleavage system H protein: SOTONE8_00296.
- Demethylmenaquinol <=> Menaquinol. Demethylmenaquinol + S-Adenosyl-L-methionine <=> Menaquinol + S-Adenosyl-L-homocysteine (R09736, EC 2.1.1.163). Catalysed by demethylmenaquinone methyltransferase / 2-methoxy-6-polyprenyl-1,4-benzoquinol methylase: SOTONE8_00458.
- 4-Hydroxybenzoate + all-trans-Polyprenyl diphosphate <=> 4-Hydroxy-3-polyprenylbenzoate. all-trans-Polyprenyl diphosphate + 4-Hydroxybenzoate <=> 4-Hydroxy-3-polyprenylbenzoate + Diphosphate (R05000, EC 2.5.1.39). Catalysed by 4-hydroxybenzoate polyprenyltransferase: SOTONE8_00231.
- 4-Hydroxy-3-polyprenylbenzoate <=> 2-Polyprenylphenol. 2-Polyprenylphenol + CO2 <=> 4-Hydroxy-3-polyprenylbenzoate (R04985, EC 4.1.1.98). Catalysed by flavin prenyltransferase: SOTONE8_00232.
- 2-Methoxy-6-all-trans-polyprenyl-1,4-benzoquinol <=> 5-Methoxy-2-methyl-3-(all-trans-polyprenyl)benzene-1,4-diol. S-Adenosyl-L-methionine + 2-Methoxy-6-all-trans-polyprenyl-1,4-benzoquinol <=> S-Adenosyl-L-homocysteine + 5-Methoxy-2-methyl-3-(all-trans-polyprenyl)benzene-1,4-diol (R09737, EC 2.1.1.201). Catalysed by demethylmenaquinone methyltransferase / 2-methoxy-6-polyprenyl-1,4-benzoquinol methylase: SOTONE8_00458.
- D-Mannose 6-phosphate <=> D-Mannose 1-phosphate (R01818, EC 5.4.2.8). Catalysed by phosphomannomutase: SOTONE8_00309.
- Anthraniloyl-CoA <=> 2-Methylquinolin-4-ol. Anthraniloyl-CoA + 2 Malonyl-CoA <=> 2-Methylquinolin-4-ol + 3 CO2 + 3 CoA (R12049, EC 2.3.1.-). Catalysed by acyl carrier protein: SOTONE8_00250.
- Indoleglycerol phosphate <=> Indole. Indoleglycerol phosphate <=> Indole + D-Glyceraldehyde 3-phosphate (R02340, EC 4.2.1.20). Catalysed by tryptophan synthase alpha chain: SOTONE8_00179; tryptophan synthase beta chain: SOTONE8_00178.
- (S)-Malate <=> Oxaloacetate. (S)-Malate + NAD+ <=> Oxaloacetate + NADH + H+ (R00342, EC 1.1.1.37). Catalysed by malate dehydrogenase: SOTONE8_00401.
- Indoleglycerol phosphate <=> L-Tryptophan. L-Serine + Indoleglycerol phosphate <=> L-Tryptophan + D-Glyceraldehyde 3-phosphate + H2O (R02722, EC 4.2.1.20). Catalysed by tryptophan synthase alpha chain: SOTONE8_00179; tryptophan synthase beta chain: SOTONE8_00178.
- Phenylpyruvate <=> L-Phenylalanine. L-Phenylalanine + 2-Oxoglutarate <=> Phenylpyruvate + L-Glutamate (R00694, EC 2.6.1.1). Catalysed by aspartate aminotransferase: SOTONE8_00680.
- trans,trans-Farnesyl diphosphate <=> di-trans,poly-cis-Undecaprenyl diphosphate. trans,trans-Farnesyl diphosphate + 8 Isopentenyl diphosphate <=> di-trans,poly-cis-Undecaprenyl diphosphate + 8 Diphosphate (R06447, EC 2.5.1.31). Catalysed by undecaprenyl diphosphate synthase: SOTONE8_00481.
- Acyl-carrier protein + Malonyl-CoA <=> Malonyl-[acyl-carrier protein]. Malonyl-CoA + Acyl-carrier protein <=> CoA + Malonyl-[acyl-carrier protein] (R01626, EC 2.3.1.39). Catalysed by [acyl-carrier-protein] S-malonyltransferase: SOTONE8_00252.
- Acetyl-CoA <=> Malonyl-CoA. ATP + Acetyl-CoA + HCO3- <=> ADP + Orthophosphate + Malonyl-CoA (R00742, EC 6.4.1.2). Catalysed by acetyl-CoA carboxylase, biotin carboxylase subunit: SOTONE8_00126; acetyl-CoA carboxylase carboxyl transferase subunit alpha: SOTONE8_00279; acetyl-CoA carboxylase carboxyl transferase subunit beta: SOTONE8_00307; acetyl-CoA carboxylase biotin carboxyl carrier protein: SOTONE8_00125.
- Malonyl-CoA <=> Dodecanoyl-[acyl-carrier protein]. Malonyl-CoA + Acetyl-CoA <=> Dodecanoyl-[acyl-carrier protein] (R11671). Catalysed by 3-oxoacyl-[acyl-carrier protein] reductase: SOTONE8_00251; enoyl-[acyl-carrier protein] reductase I: SOTONE8_00106; [acyl-carrier-protein] S-malonyltransferase: SOTONE8_00252.
- L-Aspartate <=> Oxaloacetate. L-Aspartate + 2-Oxoglutarate <=> Oxaloacetate + L-Glutamate (R00355, EC 2.6.1.1). Catalysed by aspartate aminotransferase: SOTONE8_00680.
- Pyruvate <=> Phosphoenolpyruvate. ATP + Pyruvate <=> ADP + Phosphoenolpyruvate (R00200, EC 2.7.1.40). Catalysed by pyruvate kinase: SOTONE8_00353.
- Pyruvate <=> Acetyl-CoA. Pyruvate + CoA + NAD+ <=> Acetyl-CoA + CO2 + NADH + H+ (R00209, EC 1.2.1.104). Catalysed by pyruvate dehydrogenase E1 component subunit alpha: SOTONE8_00259; pyruvate dehydrogenase E1 component subunit beta: SOTONE8_00260; dihydrolipoyl dehydrogenase: SOTONE8_00595; pyruvate dehydrogenase E2 component (dihydrolipoyllysine-residue acetyltransferase): SOTONE8_00261.
- Oxaloacetate <=> Phosphoenolpyruvate. GTP + Oxaloacetate <=> GDP + Phosphoenolpyruvate + CO2 (R00431, EC 4.1.1.32). Catalysed by phosphoenolpyruvate carboxykinase (GTP): SOTONE8_00761.
- Oxaloacetate <=> Phosphoenolpyruvate. ITP + Oxaloacetate <=> IDP + Phosphoenolpyruvate + CO2 (R00726, EC 4.1.1.32). Catalysed by phosphoenolpyruvate carboxykinase (GTP): SOTONE8_00761.
- 4-Coumarate <=> 4-Hydroxystyrene. 4-Coumarate <=> 4-Hydroxystyrene + CO2 (R02952, EC 4.1.1.102). Catalysed by flavin prenyltransferase: SOTONE8_00232.
- L-Tyrosine <=> 3-(4-Hydroxyphenyl)pyruvate. L-Tyrosine + 2-Oxoglutarate <=> 3-(4-Hydroxyphenyl)pyruvate + L-Glutamate (R00734, EC 2.6.1.1). Catalysed by aspartate aminotransferase: SOTONE8_00680.
- Dimethylallyl diphosphate <=> tRNA containing 6-isopentenyladenosine. Dimethylallyl diphosphate + tRNA adenine <=> Diphosphate + tRNA containing 6-isopentenyladenosine (R01122, EC 2.5.1.75). Catalysed by tRNA dimethylallyltransferase: SOTONE8_00825.
- Dimethylallyl diphosphate <=> 1-Hydroxy-2-methyl-2-butenyl 4-diphosphate. Dimethylallyl diphosphate + 2 Oxidized ferredoxin + H2O <=> 1-Hydroxy-2-methyl-2-butenyl 4-diphosphate + 2 Reduced ferredoxin + 2 H+ (R08210, EC 1.17.7.4). Catalysed by 4-hydroxy-3-methylbut-2-en-1-yl diphosphate reductase: SOTONE8_00922.
- 3-[(1-Carboxyvinyl)oxy]benzoate <=> 6-Amino-6-deoxyfutalosine. S-Adenosyl-L-methionine + 3-[(1-Carboxyvinyl)oxy]benzoate + H2O <=> 6-Amino-6-deoxyfutalosine + L-Methionine + HCO3- (R10667, EC 2.5.1.120). Catalysed by aminodeoxyfutalosine synthase: SOTONE8_00456.
- Dehypoxanthine futalosine <=> Cyclic dehypoxanthine futalosine. Dehypoxanthine futalosine + S-Adenosyl-L-methionine <=> Cyclic dehypoxanthine futalosine + 5'-Deoxyadenosine + L-Methionine (R08588, EC 1.21.98.1). Catalysed by cyclic dehypoxanthinyl futalosine synthase: SOTONE8_00826.
- L-Valine <=> 3-Methyl-2-oxobutanoic acid. L-Valine + H2O + NAD+ <=> 3-Methyl-2-oxobutanoic acid + Ammonia + NADH + H+ (R01434, EC 1.4.1.9). Catalysed by leucine dehydrogenase: SOTONE8_00832.
- L-Isoleucine <=> (S)-3-Methyl-2-oxopentanoic acid. L-Isoleucine + NAD+ + H2O <=> (S)-3-Methyl-2-oxopentanoic acid + Ammonia + NADH + H+ (R02196, EC 1.4.1.9). Catalysed by leucine dehydrogenase: SOTONE8_00832.
- 2-Oxoglutarate <=> Succinyl-CoA. 2-Oxoglutarate + CoA + NAD+ <=> Succinyl-CoA + CO2 + NADH + H+ (R08549, EC 1.2.1.105). Catalysed by 2-oxoglutarate dehydrogenase E1 component: SOTONE8_00057; dihydrolipoyl dehydrogenase: SOTONE8_00595; 2-oxoglutarate dehydrogenase E2 component (dihydrolipoamide succinyltransferase): SOTONE8_00058, SOTONE8_00426.
- Uroporphyrinogen I <=> Coproporphyrinogen I. Uroporphyrinogen I <=> Coproporphyrinogen I + 4 CO2 (R04972, EC 4.1.1.37). Catalysed by uroporphyrinogen decarboxylase: SOTONE8_00802.
- Coproporphyrinogen III <=> Coproporphyrin III. Coproporphyrinogen III + 3 Oxygen <=> Coproporphyrin III + 3 Hydrogen peroxide (R04178, EC 1.3.3.15). Catalysed by protoporphyrinogen/coproporphyrinogen III oxidase: SOTONE8_00800.
- 3-Phospho-D-glycerate <=> 3-Phospho-D-glyceroyl phosphate. ATP + 3-Phospho-D-glycerate <=> ADP + 3-Phospho-D-glyceroyl phosphate (R01512, EC 2.7.2.3). Catalysed by phosphoglycerate kinase: SOTONE8_00743.
- 2-Phospho-D-glycerate <=> Phosphoenolpyruvate. 2-Phospho-D-glycerate <=> Phosphoenolpyruvate + H2O (R00658, EC 4.2.1.11). Catalysed by enolase 1/2/3: SOTONE8_00625.
- 2-Phospho-D-glycerate <=> 3-Phospho-D-glycerate (R01518, EC 5.4.2.11). Catalysed by 2,3-bisphosphoglycerate-dependent phosphoglycerate mutase: SOTONE8_00773.
- CDP-diacylglycerol <=> Phosphatidylserine. CDP-diacylglycerol + L-Serine <=> CMP + Phosphatidylserine (R01800, EC 2.7.8.8). Catalysed by CDP-diacylglycerol---serine O-phosphatidyltransferase: SOTONE8_00886.
- Phosphatidylserine <=> Phosphatidylethanolamine. Phosphatidylserine <=> Phosphatidylethanolamine + CO2 (R02055, EC 4.1.1.65). Catalysed by phosphatidylserine decarboxylase: SOTONE8_00749.
- Phosphatidate <=> CDP-diacylglycerol. CTP + Phosphatidate <=> Diphosphate + CDP-diacylglycerol (R01799, EC 2.7.7.41). Catalysed by phosphatidate cytidylyltransferase: SOTONE8_00482.
- Phosphatidate <=> 1-Acyl-sn-glycerol 3-phosphate. Phosphatidate + CoA <=> 1-Acyl-sn-glycerol 3-phosphate + Acyl-CoA (R02241, EC 2.3.1.51). Catalysed by 1-acyl-sn-glycerol-3-phosphate acyltransferase: SOTONE8_00484, SOTONE8_00834.
- ADP <=> ATP. ATP + NDP <=> ADP + Nucleoside triphosphate (R00331, EC 2.7.4.6). Catalysed by nucleoside-diphosphate kinase: SOTONE8_00536.
- sn-Glycerol 3-phosphate <=> Glycerone phosphate. sn-Glycerol 3-phosphate + NAD+ <=> Glycerone phosphate + NADH + H+ (R00842, EC 1.1.1.94). Catalysed by glycerol-3-phosphate dehydrogenase (NAD(P)+): SOTONE8_00765.
- sn-Glycerol 3-phosphate <=> Glycerone phosphate. sn-Glycerol 3-phosphate + NADP+ <=> Glycerone phosphate + NADPH + H+ (R00844, EC 1.1.1.94). Catalysed by glycerol-3-phosphate dehydrogenase (NAD(P)+): SOTONE8_00765.
- D-Ribulose 5-phosphate <=> D-Xylulose 5-phosphate (R01529, EC 5.1.3.1). Catalysed by ribulose-phosphate 3-epimerase: SOTONE8_00123.
- 2-Polyprenyl-6-methoxy-1,4-benzoquinone <=> 2-Polyprenyl-3-methyl-6-methoxy-1,4-benzoquinone. 2-Polyprenyl-6-methoxy-1,4-benzoquinone + S-Adenosyl-L-methionine <=> 2-Polyprenyl-3-methyl-6-methoxy-1,4-benzoquinone + S-Adenosyl-L-homocysteine (R08774). Catalysed by demethylmenaquinone methyltransferase / 2-methoxy-6-polyprenyl-1,4-benzoquinol methylase: SOTONE8_00458.
- D-Fructose 6-phosphate <=> D-Fructose 1,6-bisphosphate. ATP + D-Fructose 6-phosphate <=> ADP + D-Fructose 1,6-bisphosphate (R00756, EC 2.7.1.11). Catalysed by 6-phosphofructokinase 1: SOTONE8_00215.
- D-Fructose 1,6-bisphosphate <=> Glycerone phosphate + D-Glyceraldehyde 3-phosphate (R01068, EC 4.1.2.13). Catalysed by fructose-bisphosphate aldolase, class I: SOTONE8_00227.
- D-Glyceraldehyde 3-phosphate <=> Glycerone phosphate (R01015, EC 5.3.1.1). Catalysed by triosephosphate isomerase (TIM): SOTONE8_00348.
- D-Glyceraldehyde 3-phosphate <=> 3-Phospho-D-glyceroyl phosphate. D-Glyceraldehyde 3-phosphate + Orthophosphate + NAD+ <=> 3-Phospho-D-glyceroyl phosphate + NADH + H+ (R01061, EC 1.2.1.12). Catalysed by glyceraldehyde 3-phosphate dehydrogenase (phosphorylating): SOTONE8_00542.
- D-Glyceraldehyde 3-phosphate + D-Fructose 6-phosphate <=> D-Erythrose 4-phosphate + D-Xylulose 5-phosphate. D-Fructose 6-phosphate + D-Glyceraldehyde 3-phosphate <=> D-Erythrose 4-phosphate + D-Xylulose 5-phosphate (R01067, EC 2.2.1.1). Catalysed by transketolase: SOTONE8_00808.
- D-Glyceraldehyde 3-phosphate + Sedoheptulose 7-phosphate <=> D-Xylulose 5-phosphate + D-Ribose 5-phosphate. Sedoheptulose 7-phosphate + D-Glyceraldehyde 3-phosphate <=> D-Ribose 5-phosphate + D-Xylulose 5-phosphate (R01641, EC 2.2.1.1). Catalysed by transketolase: SOTONE8_00808.
- D-Ribose 5-phosphate <=> D-Ribulose 5-phosphate (R01056, EC 5.3.1.6). Catalysed by ribose 5-phosphate isomerase A: SOTONE8_00225.
- D-Glyceraldehyde 3-phosphate + Sedoheptulose 7-phosphate <=> D-Erythrose 4-phosphate + D-Fructose 6-phosphate. Sedoheptulose 7-phosphate + D-Glyceraldehyde 3-phosphate <=> D-Erythrose 4-phosphate + D-Fructose 6-phosphate (R08575, EC 2.2.1.2). Catalysed by transaldolase: SOTONE8_00327.
- D-Fructose 6-phosphate <=> D-Fructose 1,6-bisphosphate. Diphosphate + D-Fructose 6-phosphate <=> Orthophosphate + D-Fructose 1,6-bisphosphate (R00764, EC 2.7.1.90). Catalysed by diphosphate-dependent phosphofructokinase: SOTONE8_00217.
- 2-Oxoadipate <=> Glutaryl-CoA. 2-Oxoadipate + CoA + NAD+ <=> Glutaryl-CoA + CO2 + NADH + H+ (R01933, EC 1.2.1.-). Catalysed by dihydrolipoyl dehydrogenase: SOTONE8_00595; 2-oxoglutarate dehydrogenase E2 component (dihydrolipoamide succinyltransferase): SOTONE8_00058, SOTONE8_00426.
- Indole <=> L-Tryptophan. L-Serine + Indole <=> L-Tryptophan + H2O (R00674, EC 4.2.1.20). Catalysed by tryptophan synthase alpha chain: SOTONE8_00179; tryptophan synthase beta chain: SOTONE8_00178.
- L-Arginine <=> Agmatine. L-Arginine <=> Agmatine + CO2 (R00566, EC 4.1.1.19). Catalysed by arginine decarboxylase: SOTONE8_00398.
- (S)-Malate <=> Fumarate. (S)-Malate <=> Fumarate + H2O (R01082, EC 4.2.1.2). Catalysed by fumarate hydratase, class II: SOTONE8_00918.
- alpha-D-Glucose 6-phosphate <=> beta-D-Glucose 6-phosphate (R02739, EC 5.3.1.9). Catalysed by glucose-6-phosphate isomerase: SOTONE8_00403.
- beta-D-Glucose 6-phosphate <=> D-Glucono-1,5-lactone 6-phosphate. beta-D-Glucose 6-phosphate + NADP+ <=> D-Glucono-1,5-lactone 6-phosphate + NADPH + H+ (R02736, EC 1.1.1.363, 1.1.1.49). Catalysed by glucose-6-phosphate 1-dehydrogenase: SOTONE8_00195.
- D-Glucono-1,5-lactone 6-phosphate <=> 6-Phospho-D-gluconate. D-Glucono-1,5-lactone 6-phosphate + H2O <=> 6-Phospho-D-gluconate (R02035, EC 3.1.1.31). Catalysed by 6-phosphogluconolactonase: SOTONE8_00196.
- 6-Phospho-D-gluconate <=> D-Ribulose 5-phosphate. 6-Phospho-D-gluconate + NADP+ <=> D-Ribulose 5-phosphate + CO2 + NADPH + H+ (R01528, EC 1.1.1.44). Catalysed by 6-phosphogluconate dehydrogenase: SOTONE8_00067.
- 6-Phospho-D-gluconate <=> D-Ribulose 5-phosphate. 6-Phospho-D-gluconate + NAD+ <=> D-Ribulose 5-phosphate + CO2 + NADH + H+ (R10221, EC 1.1.1.343). Catalysed by 6-phosphogluconate dehydrogenase: SOTONE8_00067.
- beta-D-Glucose 6-phosphate <=> D-Glucono-1,5-lactone 6-phosphate. beta-D-Glucose 6-phosphate + NAD+ <=> D-Glucono-1,5-lactone 6-phosphate + NADH + H+ (R10907, EC 1.1.1.363). Catalysed by glucose-6-phosphate 1-dehydrogenase: SOTONE8_00195.
- alpha-D-Glucose 6-phosphate <=> beta-D-Fructose 6-phosphate (R02740, EC 5.3.1.9). Catalysed by glucose-6-phosphate isomerase: SOTONE8_00403.
- alpha-D-Glucose 6-phosphate <=> D-Fructose 6-phosphate (R13199, EC 5.3.1.9). Catalysed by glucose-6-phosphate isomerase: SOTONE8_00403.
- D-Glucose 6-phosphate <=> D-Fructose 6-phosphate (R00771, EC 5.3.1.9). Catalysed by glucose-6-phosphate isomerase: SOTONE8_00403.
- Starch <=> D-Glucose 1-phosphate. Starch + Orthophosphate <=> Amylose + D-Glucose 1-phosphate (R02111, EC 2.4.1.1). Catalysed by glycogen phosphorylase: SOTONE8_00262; 4-alpha-glucanotransferase: SOTONE8_00089.
- Succinate <=> Succinyl-CoA. ATP + Succinate + CoA <=> ADP + Orthophosphate + Succinyl-CoA (R00405, EC 6.2.1.5). Catalysed by succinyl-CoA synthetase alpha subunit: SOTONE8_00883; succinyl-CoA synthetase beta subunit: SOTONE8_00882.
- Succinate <=> Fumarate. Quinone + Succinate <=> Hydroquinone + Fumarate (R02164, EC 1.3.5.1). Catalysed by succinate dehydrogenase flavoprotein subunit: SOTONE8_00630; succinate dehydrogenase iron-sulfur subunit: SOTONE8_00629; succinate dehydrogenase cytochrome b subunit: SOTONE8_00632.
- Fe-coproporphyrin III <=> Coproporphyrin III. Fe-coproporphyrin III + 2 H+ <=> Coproporphyrin III + Fe2+ (R11329, EC 4.99.1.9). Catalysed by protoporphyrin/coproporphyrin ferrochelatase: SOTONE8_00520.
- Aminofructose 6-phosphate <=> Iminoerythrose 4-phosphate. Aminofructose 6-phosphate + D-Ribose 5-phosphate <=> Iminoerythrose 4-phosphate + Sedoheptulose 7-phosphate (R06590, EC 2.2.1.1). Catalysed by transketolase: SOTONE8_00808.
- AMP <=> ADP. ATP + AMP <=> 2 ADP (R00127, EC 2.7.4.3). Catalysed by adenylate kinase: SOTONE8_00130.
- Xanthosine 5'-phosphate <=> Xanthosine. Xanthosine 5'-phosphate + H2O <=> Xanthosine + Orthophosphate (R02719, EC 3.1.3.5). Catalysed by 5'/3'-nucleotidase: SOTONE8_00230.
- L-Leucine <=> 4-Methyl-2-oxopentanoate. L-Leucine + H2O + NAD+ <=> 4-Methyl-2-oxopentanoate + Ammonia + NADH + H+ (R01088, EC 1.4.1.9). Catalysed by leucine dehydrogenase: SOTONE8_00832.
- Apo-[acyl-carrier protein] <=> Acyl-carrier protein. CoA + Apo-[acyl-carrier protein] <=> Adenosine 3',5'-bisphosphate + Acyl-carrier protein (R01625, EC 2.7.8.7). Catalysed by holo-[acyl-carrier protein] synthase: SOTONE8_00102.
- 2-Octaprenyl-6-methoxy-1,4-benzoquinone <=> 2-Octaprenyl-3-methyl-6-methoxy-1,4-benzoquinone. 2-Octaprenyl-6-methoxy-1,4-benzoquinone + S-Adenosyl-L-methionine <=> 2-Octaprenyl-3-methyl-6-methoxy-1,4-benzoquinone + S-Adenosyl-L-homocysteine (R04990). Catalysed by demethylmenaquinone methyltransferase / 2-methoxy-6-polyprenyl-1,4-benzoquinol methylase: SOTONE8_00458.
- (S)-3-Methyl-2-oxopentanoic acid + Enzyme N6-(lipoyl)lysine <=> [Dihydrolipoyllysine-residue (2-methylpropanoyl)transferase] S-(2-methylbutanoyl)dihydrolipoyllysine + CO2 (R04225, EC 1.2.4.4). Catalysed by 2-oxoisovalerate dehydrogenase E1 component: SOTONE8_00362.
- Enzyme N6-(dihydrolipoyl)lysine + NAD+ <=> Enzyme N6-(lipoyl)lysine + NADH + H+ (R07618, EC 1.8.1.4). Catalysed by dihydrolipoyl dehydrogenase: SOTONE8_00595.

## Other genes on the map
- SOTONE8_00870: putative glycerol-3-phosphate acyltransferase PlsX [K03621; EC 2.3.1.274]

## Modules complete in this genome
- Shikimate pathway, phosphoenolpyruvate + erythrose-4P => chorismate (M00022)
- Heme biosynthesis, plants and bacteria, glutamate => heme (M00121)

## Related pathways
- Glycolysis / Gluconeogenesis; Citrate cycle (TCA cycle); Pentose phosphate pathway; Ubiquinone and other terpenoid-quinone biosynthesis; Purine metabolism; Alanine, aspartate and glutamate metabolism; Glycine, serine and threonine metabolism; Monobactam biosynthesis; Cysteine and methionine metabolism; Valine, leucine and isoleucine degradation; Valine, leucine and isoleucine biosynthesis; Lysine biosynthesis; Phenylalanine, tyrosine and tryptophan biosynthesis; Starch and sucrose metabolism; Glycerophospholipid metabolism; Glyoxylate and dicarboxylate metabolism; Riboflavin metabolism; Pantothenate and CoA biosynthesis; Porphyrin metabolism; Terpenoid backbone biosynthesis
